De Novo Triacylglycerol Biosynthesis TG(a-25:0/i-12:0/22:0) (PW148727)

Organism: Mus musculus
Category: Metabolic
Propagated by homology from PW040173

Summary
A triglyceride (TG, triacylglycerol, TAG, or triacylglyceride) is an ester derived from glycerol and three fatty acids. Triglycerides are the main constituents of body fat in humans and other animals, as well as vegetable fat. They are also present in the blood to enable the bidirectional transference of adipose fat and blood glucose from the liver, and are a major component of human skin oils. (Wikipedia) De novo biosynthesis of triglycerides is also known as the phosphatidic acid pathway, and it is mainly associated with the liver and adipose tissue. All membrane-localized enzymes are coloured dark green in the image. First, dihydroxyacetone phosphate (or glycerone phosphate) from glycolysis is used by the cytosolic enzyme glycerol-3-phosphate dehydrogenase [NAD(+)] to synthesize sn-glycerol 3-phosphate. Second, the mitochondrial outer membrane enzyme glycerol-3-phosphate acyltransferase esterifies an acyl-group to the sn-1 position of sn-glycerol 3-phosphate to form 1-acyl-sn-glycerol 3-phosphate (lysophosphatidic acid or LPA). The next three steps are localized to the endoplasmic reticulum membrane. The enzyme 1-acyl-sn-glycerol-3-phosphate acyltransferase converts LPA into phosphatidic acid (1,2-diacyl-sn-glycerol 3-phosphate) by esterifying an acyl-group to the sn-2 position of the glycerol backbone. Next, magnesium-dependent phosphatidate phosphatase catalyzes the conversion of phosphatidic acid into diacylglycerol. Last, the enzyme diacylglycerol O-acyltransferase synthesizes triacylglycerol from diacylglycerol and a fatty acyl-CoA.

Proteins
Glycerol-3-phosphate dehydrogenase [NAD(+)], cytoplasmic (Gpd1, P13707)

Metabolites
Anteisopentacosanoyl-CoA; Coenzyme A; DG(a-25:0/i-12:0/0:0); Dihydroxyacetone phosphate; Docosanoyl-CoA; Glycerol 3-phosphate; Hydrogen Ion; Isododecanoyl-CoA; LysoPA(a-25:0/0:0); NAD; NADH; PA(a-25:0/i-12:0); Phosphate; TG(a-25:0/i-12:0/22:0); Water

Reactions among these elements
1. Dihydroxyacetone phosphate + NADH => Glycerol 3-phosphate + NAD; catalysed by Glycerol-3-phosphate dehydrogenase [NAD(+)], cytoplasmic (Gpd1)
2. Anteisopentacosanoyl-CoA + Glycerol 3-phosphate => Coenzyme A + LysoPA(a-25:0/0:0); catalysed by Glycerol-3-phosphate acyltransferase (Gpam)
3. LysoPA(a-25:0/0:0) + Isododecanoyl-CoA => Coenzyme A + PA(a-25:0/i-12:0); catalysed by 1-Acyl-sn-glycerol-3-phosphate acyltransferase (Agpat2)
4. PA(a-25:0/i-12:0) + Water => DG(a-25:0/i-12:0/0:0) + Phosphate; catalysed by Phosphatidate phosphatase (Lpin1)
5. DG(a-25:0/i-12:0/0:0) + Docosanoyl-CoA => TG(a-25:0/i-12:0/22:0) + Coenzyme A; catalysed by Diacylglycerol O-acyltransferase